Klebsiella_variicola_Metacyc (JunGeng/Microbiota-D3): Reactions with no subsystem (part 2 of 4)
Organism: Klebsiella variicola
862 reactions and 1172 genes.

- cyclic di-3',5'-guanylate + H2O → 5'-phosphoguanylyl(3'rarr5')guanosine + H+ in the system. c-di-GMP phosphodiesterase;cyclic di-GMP phosphodiesterase (EC 3.1.4.52), encoded by WP_008804008.1 or WP_008804907.1 or WP_008805422.1 or WP_008807274.1 or WP_012967481.1 or WP_012967625.1 or WP_022064923.1 or WP_022066070.1 or WP_040968478.1 or WP_040968662.1 or WP_040968775.1 or WP_040975727.1 or WP_072121781.1.
- arbutin-6-phosphate + H2O → beta-D-glucose 6-phosphate + hydroquinone in the system. arbutin 6-phosphate glucohydrolase;arbutin-6-phosphate glucohydrolase (EC 3.2.1.86), encoded by WP_008804039.1 or WP_008806177.1 or WP_012542372.1 or WP_022064637.1 or WP_040968532.1 or WP_040968862.1.
- dCMP + H2O → 2'-deoxycytidine + phosphate in the system. dCMP phosphatase;dCMP phosphohydrolase (EC 3.1.3.89), encoded by WP_002913188.1 or WP_016160365.1.
- GDP-alpha-D-mannose + H2O → GDP + MANNOSE + H+ in the system. GDP-mannose mannosyl hydrolase (EC 3.2.1.42), encoded by WP_016244812.1.
- L-idarate ⇌ D-glucarate in the system. L-idarate epimerase, encoded by WP_008806250.1.
- GDP-alpha-D-glucose + H2O → GDP + D-Glucose + H+ in the system. GDP-glucose glucosyl hydrolase (EC 3.2.1.42), encoded by WP_016244812.1.
- D-Glucose + maltohexaose ⇌ maltopentaose + Maltose in the system. amylomaltase (EC 2.4.1.25), encoded by WP_008806998.1.
- maltopentaose + phosphate → alpha-D-glucopyranose 1-phosphate + maltotetraose in the system. maltodextrin phosphorylase (EC 2.4.1.1), encoded by WP_016161908.1.
- D-Glucose + maltopentaose ⇌ Maltose + maltotetraose in the system. amylomaltase (EC 2.4.1.25), encoded by WP_008806998.1.
- maltohexaose + Maltose → maltoheptaose + D-Glucose in the system. amylomaltase;maltohexaose 4-alpha-glucanotransferase, encoded by WP_008806998.1.
- maltoheptaose + phosphate → alpha-D-glucopyranose 1-phosphate + maltohexaose in the system. maltodextrin phosphorylase (EC 2.4.1.1), encoded by WP_016161908.1.
- maltohexaose + phosphate → alpha-D-glucopyranose 1-phosphate + maltopentaose in the system. maltodextrin phosphorylase (EC 2.4.1.1), encoded by WP_016161908.1.
- maltopentaose + H2O → D-Glucose + maltotetraose in the system. maltopentaose glucosidase (EC 3.2.1.20), encoded by WP_008805359.1.
- D-Glucose + Hpr-pi-phospho-L-histidines → D-glucose-6-phosphate + -His- in the system. transport and phosphorylation of D-glucopyranose;transport and phosphorylation of D-glucose;D-glucopyranose PTS permease (EC 2.7.1.199), encoded by WP_002884590.1 or WP_002884608.1 or WP_004145526.1 or WP_004151751.1 or WP_004203359.1 or WP_008803873.1 or WP_008804038.1 or WP_008804289.1 or WP_008805993.1 or WP_008807552.1 or WP_023339548.1 or WP_040975925.1.
- maltohexaose + H2O → D-Glucose + maltopentaose in the system. maltohexaose glucosidase (EC 3.2.1.20), encoded by WP_008805359.1.
- maltoheptaose + H2O → D-Glucose + maltohexaose in the system. maltoheptaose glucosidase (EC 3.2.1.20), encoded by WP_008805359.1.
- ALLO-THR → acetaldehyde + glycine in the system. allothreonine acetaldehyde-lyase (glycine-forming), encoded by WP_008803781.1.
- ADP + ATP + H+ → bis(5'-adenosyl) triphosphate + diphosphate in the system. Ap3A synthetase, encoded by WP_004202393.1.
- bis(5'-adenosyl) triphosphate + H2O → ADP + AMP + 2 H+ in the system. dinucleoside polyphosphate hydrolase (EC 3.6.1.29), encoded by WP_012542660.1.
- 2 ATP + H+ → bis(5'-adenosyl) tetraphosphate + diphosphate in the system. Ap4A synthetase, encoded by WP_004202393.1 or WP_032729602.1.
- bis(5'-adenosyl) tetraphosphate + H2O → 2 ADP + 2 H+ in the system. diadenosine tetraphosphatase (EC 3.6.1.41), encoded by WP_008807475.1.
- General-Protein-Substrates + H2O → 2 H+ + 2 C-terminal proteinogenic amino-acid residue in the system. alanyl aminopeptidase, encoded by WP_008805875.1.
- L-lysine ⇌ (R)-beta-lysine in the system. lysine 2,3-aminomutase, encoded by WP_040971189.1.
- ATP + (R)-beta-lysine + 3-methylcrotonoyl-CoA-carboxylase-lysine → AMP + EF-P-lysyl-lysine + diphosphate + H+ in the system. EF-P-lysine lysyltransferase, encoded by WP_008807206.1.
- Peptidoglycan-dimer → GlcNAc-1-6-anhydro-MurNAc-pentapeptide + NAcMur-Peptide-NAcGlc-Undecaprenols in the system. murein hydrolase, encoded by WP_008804313.1 or WP_008805252.1 or WP_008806279.1 or WP_012540557.1 or WP_012540785.1 or WP_022064867.1 or WP_040972824.1.
- DNA-3-methyladenines + H2O → 3-methyladenine + DNA with removed adenine mismatch leaving an AP site in the system. 3 methyl-adenine DNA glycosylase (EC 3.2.2.20), encoded by WP_012540342.1.
- beta-D-fructofuranose 1-phosphate + H2O → beta-D-fructofuranose + phosphate in the system. fructose-1-phosphatase, encoded by WP_004174701.1.
- D-gluconate 6-phosphate + H2O → D-gluconate + phosphate in the system. 6-phosphogluconate phosphatase;gluconate 6-phosphate phosphatase;6-phospho D-gluconate phosphatase, encoded by WP_008806734.1 or WP_016160365.1.
- D-gluconate + NAD+ ⇌ 5-dehydro-D-gluconate + NADH + H+ in the system. D-gluconate 5-dehydrogenase, encoded by WP_012540639.1 or WP_022065120.1.
- 5-dehydro-D-gluconate + NADPH + H+ → D-gluconate + NADP+ in the system. D-gluconate 5-dehydrogenase;5-dehydro-D-gluconate reductase, encoded by WP_008806114.1. PMID 7751271.
- 4-nitrobenzaldehyde + NADPH + H+ → 4-nitrobenzyl alcohol + NADP+ in the system. 4-nitrobenzaldehyde reductase (EC 1.1.1.91), encoded by WP_023339613.1 or WP_040968414.1.
- GDP-alpha-D-mannose + H2O → GMP + alpha-D-mannose 1-phosphate + 2 H+ in the system. GDP-mannose hydrolase, encoded by WP_002913754.1 or WP_040968752.1.
- alpha-D-mannose 1-phosphate + H2O → MANNOSE + phosphate in the system. mannose 1-phosphate phosphatase, encoded by WP_016160365.1.
- dTTP + H2O → diphosphate + H+ + dTMP in the system. dTTP pyrophosphatase;dTTP pyrophosphohydrolase (EC 3.6.1.9), encoded by WP_008806688.1 or WP_022066043.1.
- N-ethylmaleimide + NADPH + H+ → N-ethylsuccinimide + NADP+ in the system. N-ethylmaleimide reductase, encoded by WP_008804624.1 or WP_022065495.1.
- H2O + XTP → H+ + phosphate + XDP in the system. XTPase, encoded by WP_008807517.1.
- ITP + H2O → IDP + H+ + phosphate in the system. ITPase, encoded by WP_008807517.1.
- 3,4-dihydroxyphenylacetyl-CoA + H2O → CoA + 3,4-dihydroxyphenylacetate + H+ in the system. hydroxyphenylacetyl-CoA thioesterase, encoded by WP_012541929.1.
- ADP-L-glycero-beta-D-manno-heptose + alpha-Kdo-(2->4)-alpha-Kdo-(2->6)-lipid IVA → ADP + heptosyl-Kdo2-lipid IVA + H+ in the system. ADP-heptose:Kdo2-lipid IVA-heptosyltransferase, encoded by WP_040969181.1.
- Aminopeptidase-Substrates + H2O → Amino-Acids-20 + 2 H+ + C-terminal proteinogenic amino-acid residue in the system. aminopeptidase, encoded by WP_022065156.1.
- N-(4-aminobenzoyl)-L-glutamate + H2O → L-glutamate + 4-aminobenzoate in the system. p-aminobenzoylglutamate hydrolase;p-aminobenzoyl-glutamate hydrolase, encoded by WP_040968468.1 or WP_040968469.1.
- NADH + H2O → AMP + reduced beta-nicotinamide D-ribonucleotide + 2 H+ in the system. NADH pyrophosphatase (EC 3.6.1.22), encoded by WP_008807994.1.
- GMP-N-epsilon-(N-alpha-acetyl lysine methyl ester) 5'-phosphoramidate + H2O → N-alpha-acetyl lysine methyl ester + GMP in the system. purine nucleoside phosphoramidase, encoded by WP_004204571.1.
- ATP + 1-deoxy-D-xylulose → ADP + 1-deoxy-D-xylulose 5-phosphate + H+ in the system. 1-deoxy-D-xylulose kinase, encoded by WP_022065384.1 or WP_040969160.1.
- Deoxy-Ribonucleoside-Monophosphates + H2O → Deoxy-Ribonucleosides + phosphate in the system. 2'-deoxyribonucleoside 5'-monophosphate phosphatase;5'-deoxynucleotidase;5'-deoxyribonucleotidase (EC 3.1.3.89), encoded by WP_002913188.1 or WP_008807296.1 or WP_012542660.1.
- -Gln- + S-Adenosyl-L-methionine → S-adenosyl-L-homocysteine + H+ + N(5)-methyl-L-glutamine residue in the system. protein-(glutamine-N5) methyltransferase (EC 2.1.1.297), encoded by WP_012541340.1.
- 4-tyrosol + FADH2 + oxygen → 3-hydroxytyrosol + FAD + H+ + H2O in the system. 4-tyrosol 3-monooxygenase, encoded by WP_040972760.1. PMID 19837158.
- 4-amino-2-methyl-5-(diphosphooxymethyl)pyrimidine + H2O → 4-amino-2-methyl-5-(phosphooxymethyl)pyrimidine + H+ + phosphate in the system. HMP-PP hydrolase, encoded by WP_008806030.1 or WP_012968825.1.
- thiamine diphosphate + H2O ⇌ H+ + phosphate + thiamine phosphate in the system. thiamin pyrophosphate hydrolase;thiamine diphosphate phosphatase, encoded by WP_008806030.1.
- CPD0-1181 + H2O → CPD0-1182 + CPD0-1183 in the system. peptidoglycan DD-endopeptidase MepM;murein DD-endopeptidase;peptidoglycan DD-endopeptidase MepH;meso-diaminopimelic acid-D-alanyl endopeptidase, encoded by WP_002909082.1 or WP_004201653.1 or WP_004222859.1 or WP_008803910.1 or WP_008805334.1 or WP_008806640.1 or WP_012541251.1 or WP_012968037.1 or WP_032733363.1.
- CPD0-1182 + CPD0-1183 → CPD0-1185 + D-alanine + H+ in the system. L,D-transpeptidase, encoded by WP_023297821.1 or WP_040975166.1.
- CPD0-1185 + H+ + H2O → CPD0-1183 + CPD0-1184 in the system. peptidoglycan LD-endopeptidase, encoded by WP_008803910.1.
- N-terminal L-arginyl-L-alpha-amino acid residue + H2O → L-arginine + N-Terminal amino acid in the system. alkaline phosphatase aminopeptidase, encoded by WP_032736344.1. PMID 6383868, 385340, 337967.
- General-Protein-Substrates + H2O → 2 H+ + 2 C-terminal proteinogenic amino-acid residue in the system. serine endoprotease, encoded by WP_008806666.1 or WP_008806667.1.
- beta-D-fructofuranose 6-phosphate ⇌ dihydroxyacetone + D-glyceraldehyde 3-phosphate in the system. fructose-6-phosphate aldolase, encoded by WP_040970709.1.
- dihydroxyacetone + Hpr-pi-phospho-L-histidines → glycerone phosphate + PTSH-MONOMER in the system. dihydroxyacetone kinase, encoded by WP_008806558.1 or WP_023298238.1 or WP_040968894.1.
- glycerone phosphate + H2O → dihydroxyacetone + phosphate in the system. glycerone phosphate phosphatase, encoded by WP_016160365.1.
- glycerone phosphate → methylglyoxal + phosphate in the system. methylglyoxal synthase (EC 4.2.3.3), encoded by WP_008805898.1.
- methylglyoxal + H2O → (R)-lactate + H+ in the system. glyoxalase;glyoxalase III (EC 4.2.1.130), encoded by WP_040968902.1.
- D-glyceraldehyde 3-phosphate + H2O → D-glyceraldehyde + phosphate in the system. D-glyceraldehyde 3-phosphate phosphatase, encoded by WP_016160365.1.
- N-methyl-L-tryptophan + oxygen + H2O → formaldehyde + hydrogen peroxide + L-tryptophan in the system. N-methyl-L-tryptophan oxidase (EC 1.5.3.2), encoded by WP_040975258.1.
- 2,3-dihydroxybenzoate + oxygen → 2-carboxymuconate + 2 H+ in the system. 2,3-dihydroxybenzoate:oxygen oxidoreductase, encoded by WP_008806504.1 or WP_040972961.1.
- 3-sulfino-L-alanine + H2O → L-alanine + H+ + sulfite in the system. cysteine sulfinate desulfinase, encoded by WP_008806276.1 or WP_016161294.1 or WP_032737119.1.
- D-serine → ammonium + pyruvate in the system. D-serine ammonia-lyase (EC 4.3.1.18), encoded by WP_022064565.1.
- 2'-deoxyuridine in DNA + H2O → DNA with removed adenine mismatch leaving an AP site + uracil in the system. uracil-DNA glycosylase (EC 3.2.2.27), encoded by WP_012540850.1.
- trans-aconitate + S-Adenosyl-L-methionine → S-adenosyl-L-homocysteine + (E)-3-(methoxycarbonyl)pent-2-enedioate in the system. trans-aconitate 2-methyltransferase (EC 2.1.1.144), encoded by WP_040968501.1.
- selenophosphate + a 5-[(methylamino)methyl]-2-thiouridine34 in tRNA → thiophosphate + Mnm5Se2U-containing-tRNAs in the system. tRNA 2-selenouridine synthase, encoded by WP_040973705.1.
- ATP + H2O → ADP + H+ + phosphate in the system. glutathione exporter, encoded by WP_012968624.1 or WP_040975027.1.
- ethyl-2-methylacetoacetate + NADPH + H+ → ethyl-(2R)-methyl-(3S)-hydroxybutanoate + NADP+ in the system. beta-keto ester reductase, encoded by WP_008806502.1. PMID 11934293, 9811658, 10427017.
- alpha-D-galactose 6-phosphate ⇌ beta-D-galactose 6-phosphate in the system. D-galactose 6-phosphate 1-epimerase, encoded by WP_008807629.1.
- alpha-D-mannopyranose 6-phosphate ⇌ beta-D-mannopyranose 6-phosphate in the system. D-mannose 6-phosphate 1-epimerase, encoded by WP_008807629.1.
- 1-hexadecanoyl-2-acyl-sn-glycero-3-phosphocholine + lipid A (E. coli) → 2-Acylglycero-Phosphocholines + hepta-acylated KDO(2)-lipid (A) in the system. Lipid IVA palmitoyltransferase (EC 2.3.1.251), encoded by WP_012542461.1. PMID 11013210.
- H2O + XTP → diphosphate + H+ + XMP in the system. xanthosine triphosphate pyrophosphatase (EC 3.6.1.66), encoded by WP_012540562.1.
- ammonium + ATP + XMP → AMP + GMP + diphosphate + 2 H+ in the system. xanthosine-5'-phosphate:ammonia ligase (AMP-forming), encoded by WP_040968778.1.
- dITP + H2O → dIMP + diphosphate + H+ in the system. deoxyinosine triphosphate pyrophosphatase (EC 3.6.1.66), encoded by WP_012540562.1.
- -Gln- + S-Adenosyl-L-methionine → S-adenosyl-L-homocysteine + H+ + N(5)-methyl-L-glutamine residue in the system. protein-glutamine N-methyltransferase (EC 2.1.1.298), encoded by WP_002913346.1.
- NADPH + H+ + trans-Delta2, cis-Delta4-decadienoyl-CoA → NADP+ + (2E)-dec-2-enoyl-CoA in the system. 2,4-dienoyl-CoA reductase (EC 1.3.1.34), encoded by WP_040968899.1.
- dGTP + H2O → 2'-deoxyguanosine + triphosphate + H+ in the system. dGTP triphosphohydrolase (EC 3.1.5.1), encoded by WP_008807360.1.
- triphosphate + H2O → diphosphate + phosphate in the system. inorganic triphosphatase;triphosphate phosphatase (EC 3.6.1.25), encoded by WP_002886766.1 or WP_008806526.1 or WP_012968118.1 or WP_016160365.1.
- DNA-deoxycytidine-thymidine-dimer + hn → Cytidine-In-Single-Stranded-DNAs + DNA-thymidines in the system. deoxyribodipyrimidine photolyase (EC 4.1.99.3), encoded by WP_040973934.1.
- Deoxynucleoside 3'-phosphate + H2O → Deoxy-Ribonucleosides + phosphate in the system. 2'-deoxyribonucleoside 3'-monophosphate phosphatase (EC 3.1.3.34), encoded by WP_008807296.1.
- D-cysteine + H2O → ammonium + hydrogen sulfide + pyruvate in the system. D-cysteine desulfhydrase, PLP-dependent (EC 4.4.1.15), encoded by WP_012541230.1.
- O-phospho-L-tyrosine + H2O → phosphate + L-tyrosine in the system. O-phospho-L-tyrosine phosphatase, encoded by WP_008807296.1.
- 2'-deoxyguanosine 3'-monophosphate + H2O → 2'-deoxyguanosine + phosphate in the system. 2'-deoxyguanosine 3'-monophosphate phosphatase (EC 3.1.3.34), encoded by WP_008807296.1.
- 2'-deoxyadenosine 3'-monophosphate + H2O → 2'-deoxyadenosine + phosphate in the system. 2'-deoxyadenosine 3'-monophosphate phosphatase (EC 3.1.3.34), encoded by WP_008807296.1.
- 2'-deoxyuridine 3'-monophosphate + H2O → 2'-deoxyuridine + phosphate in the system. 2'-deoxyuridine 3'-monophosphate phosphatase (EC 3.1.3.34), encoded by WP_008807296.1.
- 2'-deoxycytidine 3'-monophosphate + H2O → 2'-deoxycytidine + phosphate in the system. 2'-deoxycytidine 3'-monophosphate phosphatase (EC 3.1.3.34), encoded by WP_008807296.1.
- cysteamine S-phosphate + H2O → cysteamine + phosphate in the system. cysteamine S-phosphate phosphatase, encoded by WP_016160365.1.
- adenosine 2'-monophosphate + H2O → adenosine + phosphate in the system. 2'AMP phosphatase, encoded by WP_016160365.1.
- guanosine 2'-monophosphate + H2O → guanosine + phosphate in the system. 2'GMP phosphatase, encoded by WP_016160365.1.
- cytidine 2'-monophosphate + H2O → cytidine + phosphate in the system. 2'CMP phosphatase, encoded by WP_016160365.1.
- cytidine + GTP → CMP + GDP + H+ in the system. cytidine kinase (EC 2.7.1.213), encoded by WP_002912442.1.
- uridine 2'-monophosphate + H2O → phosphate + uridine in the system. 2'UMP phosphatase, encoded by WP_016160365.1.
- GTP + uridine → GDP + H+ + UMP in the system. uridine kinase (EC 2.7.1.48), encoded by WP_002912442.1.
- ribose-5-phosphate + H2O → aldehydo-D-ribose + phosphate in the system. ribose 5-phosphate phosphatase, encoded by WP_016160365.1.
- L-threonine 3-O-phosphate + H2O → phosphate + L-threonine in the system. L-threonine O-3-phosphate phosphatase, encoded by WP_008807296.1 or WP_016160365.1.
- D-tartrate ⇌ oxaloacetate + H2O in the system. D-tartrate dehydratase (EC 4.2.1.81), encoded by WP_040968471.1.
- (3R)-3-hydroxy-D-aspartate ⇌ ammonium + oxaloacetate in the system. D-threo-3-hydroxyaspartate ammonia-lyase (EC 4.3.1.27), encoded by WP_022065444.1.
- FAD + -Thr- → AMP + Protein-flavinated-threonines in the system. flavin transferase (EC 2.7.1.180), encoded by WP_022064827.1 or WP_022066053.1. PMID 23558683.
- Cyclic-2-3-Ribonucleoside-Monophosphates + H2O → 3-Phosphomonucleotides + H+ in the system. 2',3'-cyclic nucleotide 2'-phosphodiesterase (EC 3.1.4.16), encoded by WP_040972569.1.
- 3-Phosphomonucleotides + H2O → phosphate + Ribonucleosides in the system. 3'-nucleotidase;nucleoside 3'-monophosphate phosphatase (EC 3.1.3.6), encoded by WP_008807296.1 or WP_012540737.1 or WP_040972569.1.
- (S)-3-hydroxy-(5Z)-tetradecenoyl-CoA + NAD+ ⇌ 3-oxo-(5Z)-tetradecenoyl-CoA + NADH + H+ in the system. 3-hydroxyacyl-CoA dehydrogenase (EC 1.1.1.211), encoded by WP_022066019.1 or WP_040970808.1.
- CoA + 3-oxo-(5Z)-tetradecenoyl-CoA → acetyl-CoA + (3Z)-dodec-3-enoyl-CoA in the system. 3-ketoacyl-CoA thiolase;acetyl-CoA C-acyltransferase (EC 2.3.1.16), encoded by WP_008803904.1 or WP_008807927.1.
- fumarate + L-aspartate → 2-iminosuccinate + H+ + succinate in the system. L-aspartate oxidase, encoded by WP_008803761.1.
- glucosyl-(heptosyl)3-Kdo2-lipid A-phosphate + UDP-alpha-D-glucuronate → glucosyl-(heptosyl)3-glucosyluronate-Kdo2-lipid A-phosphate + H+ + UDP in the system. UDP-glucuronate:LPS(HepIII) glycosyltransferase (EC 2.4.1.17), encoded by WP_008806839.1.
- scyllo-inositol + NADP+ ⇌ scyllo-inosose + NADPH + H+ in the system. scyllo-inositol dehydrogenase (NADP+) (EC 1.1.1.371), encoded by WP_008804649.1 or WP_022066276.1 or WP_071891566.1. PMID 20133360.
- 5-methylcytosine + H+ + H2O → ammonium + thymine in the system. 5-methylcytosine deaminase (EC 3.5.4.1), encoded by WP_040973866.1.
- FMNH2 + oxygen + thymine → (Z)-2-methylureidoacrylate peracid + FMN + H+ in the system. thymine oxygenase (EC 1.14.99.46), encoded by WP_004204507.1. PMID 20400551.
- (Z)-2-methylureidoacrylate peracid + H2O → carbamate + (Z)-2-methyl-peroxyaminoacrylate + H+ in the system. (Z)-2-methylureidoacrylate peracid amidohydrolase, encoded by WP_008805941.1. PMID 20400551.
- FMN + H2O → phosphate + riboflavin in the system. FMN phosphatase (EC 3.1.3.102), encoded by WP_012968637.1 or WP_012969191.1 or WP_016160365.1.
- NADPH + 2 H+ + riboflavin → reduced riboflavin + NADP+ in the system. riboflavin reductase (EC 1.5.1.30), encoded by WP_008806240.1.
- CDP-DAG + H2O → CMP + 1-acyl-2-hexadecenoyl-sn-glycero-3-phosphate + 2 H+ in the system. CDP-diacylglycerol diphosphatase (EC 3.6.1.26), encoded by WP_012967049.1.
- dUMP + H2O → 2'-deoxyuridine + phosphate in the system. dUMP phosphohydrolase (EC 3.1.3.89), encoded by WP_002913188.1. PMID 15489502.
- dGMP + H2O → 2'-deoxyguanosine + phosphate in the system. dGMP 5'-phosphate phosphohydrolase;dGMP phosphatase (EC 3.1.3.89), encoded by WP_012540737.1 or WP_016160365.1. PMID 15489502.
- glycerophosphoserine + H2O → sn-glycerol 3-phosphate + H+ + L-serine in the system. glycerophosphoserine phosphodiesterase (EC 3.1.4.46), encoded by WP_022066273.1. PMID 18083802.
- 3 2,3-dihydroxybenzoate + 6 ATP + 3 L-serine → 6 AMP + enterobactin + 6 diphosphate + 3 H+ in the system. enterobactin synthase (EC 6.3.2.14), encoded by WP_032729602.1 or WP_040973832.1.
- enterobactin + 3 H2O → 3 N-(2,3-dihydroxybenzoyl)-L-serine + 3 H+ in the system. enterochelin esterase, encoded by WP_040973835.1.
- NADP+ + L-serine → 2-aminomalonate semialdehyde + NADPH + H+ in the system. 3-hydroxy acid dehydrogenase, encoded by WP_008805005.1.
- L-serine → ammonium + pyruvate in the system. L-serine dehydratase;L-serine ammonia-lyase;serine deaminase;L-serine deaminase (EC 4.3.1.17), encoded by WP_002910762.1 or WP_012540721.1 or WP_032730721.1.
- (1S,2R)-1-C-(indol-3-yl)glycerol 3-phosphate + L-serine → D-glyceraldehyde 3-phosphate + L-tryptophan + H2O in the system. tryptophan synthase (EC 4.2.1.20), encoded by WP_002901728.1 or WP_012542059.1.
- 5-fluorocytosine + H+ + H2O → ammonium + 5-fluorouracil in the system. 5-fluorocytosine deaminase (EC 3.5.4.1), encoded by WP_040973866.1.
- adenosine 2',3'-cyclic monophosphate + H2O → adenosine 3'-monophosphate + H+ in the system. adenosine 2'3'-cyclic phosphodiesterase (EC 3.1.4.16), encoded by WP_040972569.1. PMID 3005231.
- adenosine 3'-monophosphate + H2O → adenosine + phosphate in the system. adenosine 3' nucleotidase;adenosine 3'-phosphate phosphohydrolase;3'AMP phosphatase (EC 3.1.3.6), encoded by WP_012540737.1 or WP_016160365.1 or WP_040972569.1. PMID 15489502.
- cytidine 2',3'-cyclic monophosphate + H2O → cytidine-3'-monophosphate + H+ in the system. cytidine 2'3'-cyclic phosphodiesterase (EC 3.1.4.16), encoded by WP_040972569.1. PMID 3005231.
- cytidine-3'-monophosphate + H2O → cytidine + phosphate in the system. cytidine 3' nucleotidase;3'CMP phosphatase;cytidine 3'-phosphate phosphohydrolase (EC 3.1.3.6), encoded by WP_012540737.1 or WP_016160365.1 or WP_040972569.1. PMID 15489502.
- Carboxylic-esters + H2O → Alcohols + Carboxylates + H+ in the system. carboxylesterase;carboxylic ester hydrolase (EC 3.1.1.1), encoded by WP_032733884.1 or WP_040971220.1.
- uridine 2'3'-cyclic monophosphate + H2O → uridine 3'-monophosphate + H+ in the system. uridine 2'3'-cyclic phosphodiesterase (EC 3.1.4.16), encoded by WP_040972569.1. PMID 3005231.
- uridine 3'-monophosphate + H2O → phosphate + uridine in the system. uridine 3' nucleotidase;3'UMP phosphatase (EC 3.1.3.6), encoded by WP_016160365.1 or WP_040972569.1. PMID 2158995.
- carbonic acid ⇌ CO2 + H2O in the system. carbonic anhydrase (EC 4.2.1.1), encoded by WP_004204385.1 or WP_040972645.1.
- AMP + GTP → ADP + GDP in the system. AMP kinase (GTP) (EC 2.7.4.4), encoded by WP_002892184.1. PMID 8650159.
- glycerophosphoglycerol + H2O → glycerol + sn-glycerol 3-phosphate + H+ in the system. glycerophosphoglycerol phosphodiesterase (EC 3.1.4.46), encoded by WP_022066273.1. PMID 18083802.
- guanosine 2',3'-cyclic monophosphate + H2O → guanosine 3'-monophosphate + H+ in the system. guanosine 2'3'-cyclic phosphodiesterase (EC 3.1.4.16), encoded by WP_040972569.1.
- guanosine 3'-monophosphate + H2O → guanosine + phosphate in the system. guanosine 3' nucleotidase (EC 3.1.3.6), encoded by WP_040972569.1. PMID 15489502.
- 2 ATP + 2 cob(II)inamide + Reduced-Flavoproteins → 2 adenosylcobinamide + Oxidized-Flavoproteins + 2 triphosphate + 2 H+ in the system. cobinamide adenosyltransferase (EC 2.5.1.17), encoded by WP_002901749.1.
- adenosylcobinamide + GTP → adenosyl-cobinamide phosphate + GDP + H+ in the system. GTP:adenosylcobinamide phosphotransferase (EC 2.7.1.156), encoded by WP_016161746.1.
- adenosylcobinamide + NTP → adenosyl-cobinamide phosphate + H+ + NDP in the system. purine triphosphate:adenosylcobinamide phosphotransferase;adenosylcobinamide kinase (EC 2.7.1.156), encoded by WP_016161746.1.
- 8-oxo-GDP + H2O → 8-oxo-GMP + H+ + phosphate in the system. 8-oxo-guanine diphosphate phosphatase;8-oxo-GDP diphosphatase, encoded by WP_012542850.1. PMID 22556419.
- Beta-Lactams + H2O → CPD-8550 + H+ in the system. carbapenemase;beta-lactamase;PSE-4 beta-lactamase;penicillinase (EC 3.5.2.6), encoded by WP_008805633.1 or WP_012541116.1 or WP_039103359.1.
- 13(S)-HPOTE + NADPH + H+ → 13(S)-HOT + NADP+ + H2O in the system. hydroperoxylinolenate reductase, encoded by WP_012542099.1. PMID 11418106.
- ATP + H2O → ADP + H+ + phosphate in the system. ATPase;ATP phosphatase;ATP triphosphatase (EC 3.6.1.15, 3.6.1.3), encoded by WP_008804380.1 or WP_032731532.1.
- ATP + H2O → AMP + diphosphate + H+ in the system. ATP pyrophosphatase (EC 3.6.1.8), encoded by WP_040976049.1.
- 3 NADH + nitrite + 5 H+ → ammonium + 3 NAD+ + 2 H2O in the system. nitrite reductase - NADH dependent (EC 1.7.1.15), encoded by WP_022065526.1 or WP_040968921.1 or WP_077269395.1. PMID 4147887, 7030314, 6297458, 1435259.
- Aliphatic-Amines + oxygen + H2O → ammonium + Aldehydes + hydrogen peroxide in the system. amine oxidase;copper amine oxidase (EC 1.4.3.21), encoded by WP_040968450.1.
- NAD+ + Primary-Alcohols ⇌ Aldehydes + NADH + H+ in the system. alcohol dehydrogenase (EC 1.1.1.1), encoded by WP_002906221.1 or WP_008804411.1 or WP_023297000.1.
- (S)-(+)-allantoin ⇌ (R)-(-)-allantoin in the system. allantoin racemase (EC 5.1.99.3), encoded by WP_008804803.1.
- Orthophosphoric-Monoesters + H2O → Alcohols + phosphate in the system. alkaline phosphatase (EC 3.1.3.1), encoded by WP_016160365.1.
- 3-chloro-D-alanine + thioglycolate → chloride + H+ + S-carboxymethyl-D-cysteine in the system. 3-chloro-D-alanine dehydrochlorinase (EC 4.5.1.2), encoded by WP_012541230.1.
- ATP → cyclic-AMP + diphosphate in the system. adenylate cyclase (EC 4.6.1.1), encoded by WP_002883383.1.
- cyclic-AMP + H2O → AMP + H+ in the system. cAMP phosphodiesterase (EC 3.1.4.53), encoded by WP_008806515.1.
- Acyl-Phosphates + H2O → Carboxylates + H+ + phosphate in the system. acylphosphatase (EC 3.6.1.7), encoded by WP_012542291.1.
- isethionate + FMNH2 + oxygen → FMN + glycolaldehyde + 2 H+ + sulfite + H2O in the system. isethionate monooxygenase (EC 1.14.14.5), encoded by WP_008804493.1 or WP_008805878.1. PMID 10480865.
- ACYL-COA + H2O → CoA + Carboxylates + H+ in the system. acyl-CoA thioesterase;acyl-coA hydrolase (long chain) (EC 3.1.2.20), encoded by WP_008805414.1 or WP_008807759.1.
- N-acetylputrescine + H2O → acetate + putrescine in the system. acetylpolyamine amidohydrolase (EC 3.5.1.62), encoded by WP_040973762.1.
- 4-O-(6-O-phosphonato-beta-D-glucopyranosyl)-D-glucopyranose + H2O → D-glucose-6-phosphate + D-Glucose in the system. 6-phospho-beta-D-glucosyl-(1,4)-D-glucose glucohydrolase;6-phospho-beta-D-glucosyl-(1-4)-D-glucose glucohydrolase (EC 3.2.1.86), encoded by WP_008804039.1 or WP_008806177.1 or WP_008806754.1 or WP_008807751.1 or WP_022064767.1 or WP_022066174.1 or WP_040968532.1.
- (R)-NADPHX → (S)-NADPHX in the system. NADPHX epimerase (EC 5.1.99.6), encoded by WP_040971204.1. PMID 21994945.
- ADP + (S)-NADPHX → AMP + NADPH + H+ + phosphate in the system. (S)-NADPHX dehydratase (EC 4.2.1.136), encoded by WP_040971204.1. PMID 21994945.
- furfural + NADH + H+ → furfuryl alcohol + NAD+ in the system. furfural reductase;NADH-dependent furfural reductase;furfuryl:NAD+oxidoreductase, encoded by WP_022065868.1.
- DNA (CONTAINING 6-O-METHYLGUANINE) + PROT-CYS → DNA-Guanines + Protein-S-methyl-L-cysteine in the system. O6-alkylguanine-DNA-alkyltransferase;O-6-methylguanine-DNA methyltransferase (EC 2.1.1.63), encoded by WP_008803979.1 or WP_012541887.1 or WP_012967052.1.
- Ribonucleoside-Monophosphates + H2O → phosphate + Ribonucleosides in the system. UMP phosphatase;5'-nucleotidase;ribonucleoside monophosphate phosphohydrolase;nucleoside 5'-monophosphate phosphatase;5'-ribonucleotidase;pyrimidine nucleotidase (EC 3.1.3.5), encoded by WP_008807296.1 or WP_008807530.1 or WP_012540737.1 or WP_012542660.1 or WP_040973918.1.
- ATP + carbamoyl phosphate + C-terminal L-cysteine + H2O → AMP + C-terminal S-carboxamide-L-cysteinyl residue + diphosphate + H+ + phosphate in the system. carbamoyltransferase, encoded by WP_040968819.1.
- ATP + C-terminal S-carboxamide-L-cysteinyl residue → ADP + HypE-S-cyanate + H+ + phosphate in the system. [HypE]-S-carboxamide dehydratase, encoded by WP_040968824.1. PMID 15291820.
- DNA containing an apurinic/apyrimidinic site → 3-terminal-unsaturated-sugars + 5-Phospho-terminated-DNAs + H+ in the system. DNA-AP site lyase (EC 4.2.99.18), encoded by WP_008804641.1 or WP_008805682.1.
- 3-Hydroxy-Terminated-DNAs + 5-Phospho-terminated-DNAs + NAD+ → AMP + DNA-N + beta-nicotinamide D-ribonucleotide + H+ in the system. DNA ligase (EC 6.5.1.6, 6.5.1.2), encoded by WP_012540946.1 or WP_040969250.1.
- ATP + N(6)-D-ribulosyl-L-lysine residue ⇌ ADP + H+ + N(6)-(3-O-phospho-D-ribulosyl)-L-lysine residue in the system. protein-ribulosamine 3-kinase (EC 2.7.1.172), encoded by WP_012541366.1.
- 8-oxo-dGDP + H2O → 8-oxo-dGMP + H+ + phosphate in the system. 8-oxo-deoxyguanine diphosphate phosphatase;8-oxo-dGDP diphosphatase (EC 3.6.1.58), encoded by WP_012542850.1.
- 4-nitrophenyl phosphate + H2O → 4-nitrophenol + H+ + phosphate in the system. nitrophenyl phosphatase;4-nitrophenyl phosphate phosphatase (EC 3.1.3.41), encoded by WP_012542660.1 or WP_016160365.1.
- Gcv-H + Lipoyl-ACP → Acyl carrier protein + PROTEIN-LIPOYLLYSINE + H+ in the system. lipoyl-protein ligase, encoded by WP_012542459.1.
- adenosine 3',5'-bisphosphate + H2O → AMP + phosphate in the system. 3'(2'),5'-bisphosphate nucleotidase (EC 3.1.3.7), encoded by WP_012543098.1.
- Protein-With-N-Terminal-Met + H2O → L-methionine + N-Terminal amino acid in the system. methionine aminopeptidase (EC 3.4.11.18), encoded by WP_004204446.1 or WP_008804909.1.
- ⇌. melibiose:H+/Na+/Li+ symporter, encoded by WP_008806802.1 or WP_077269418.1.
- (2S)-2-(formylamino)-4-(methylthio)butanoyl + H2O → formate + (2S)-2-ammonio-4-(methylsulfanyl)butanoyl in the system. peptide deformylase (EC 3.5.1.88), encoded by WP_008807058.1.
- N-Carbamoyl-L-Amino-Acids + 2 H+ + H2O → ammonium + CO2 + L-Amino-Acids in the system. N-carbamoyl-L-amino-acid hydrolase (EC 3.5.1.87), encoded by WP_032753837.1.
- ⇌. succinate:L-aspartate antiporter;L-aspartate:succinate antiporter, encoded by WP_008807221.1 or WP_008808003.1.
- perakine + NADPH + H+ → raucaffrinoline + NADP+ in the system. perakine reductase (EC 1.1.1.317), encoded by WP_008805103.1.
- ⇌. melibiose:H+/Na+/Li+ symporter, encoded by WP_008806802.1 or WP_077269418.1.
- Peptidoglycans + H2O → ditrans,octacis-undecaprenyldiphospho-N-acetyl-(N-acetylglucosaminyl)muramate + CPD-17583 in the system. N-acetylmuramoyl-L-alanine amidase;N-acetylmuramyl-L-alanine amidase (EC 3.5.1.28, 3.4.24.32), encoded by WP_008803861.1 or WP_008806319.1 or WP_040971206.1. PMID 6126517, 5777325, 809432, 803507.
- 2,3-dihydroxybenzoate + ATP + ACP → 2,3-dihydroxybenzoate-VibB + AMP + diphosphate in the system. 2,3-dihydroxybenzoate-[aryl-carrier protein] ligase, encoded by WP_032729602.1. PMID 11112538.
- 2 (S)-methylmalonyl-CoA + Long-Chain-Acyl-ACPs + 3 malonyl-CoA + 5 NADPH + 10 H+ → 5 CO2 + 5 CoA + Carboxyphthiodiolenone-PpsAE + 5 NADP+ + 2 H2O in the system. phthiodiolenone synthase, encoded by WP_040968534.1.
- NADH + Flavin + H+ → NAD+ + Reduced-Flavins in the system. flavin reductase (NADH);flavin:NADH reductase (EC 1.5.1.36), encoded by WP_002887467.1.
- 3-Oxoacyl-[acyl-carrier protein] + NADPH + H+ → (R)-3-Hydroxyacyl-[acyl-carrier protein] + NADP+ in the system. 3-oxomeromycolyl-[acp] reductase, encoded by WP_008805173.1.
- UDP-N-acetyl-alpha-D-muramoyl-L-alanyl-gamma-D-glutamyl-meso-2,6-diaminopimeloyl-D-alanyl-D-alanine + H2O → D-alanine + UDP-N-acetylmuramoyl-L-alanyl-gamma-D-glutamyl-meso-2,6-diaminopimeloyl-D-alanine in the system. muramoylpentapeptide carboxypeptidase;muramoyl pentapeptide carboxypeptidase (EC 3.4.17.8, 3.4.16.4), encoded by WP_004201290.1 or WP_008805633.1.
- Peptidyl-Dipeptidase-Dcp-Substrates + H2O → DIPEPTIDES + C-terminal proteinogenic amino-acid residue in the system. peptidyl-dipeptidase (EC 3.4.15.5), encoded by WP_040968483.1.
- DIPEPTIDES + H2O → 2 Amino-Acids-20 in the system. nonspecific dipeptidase (EC 3.4.13.18), encoded by WP_012968882.1.
- Dipeptides-With-Proline-Carboxy + H2O → Amino-Acids-20 + L-proline in the system. Xaa-Pro dipeptidase (EC 3.4.13.9), encoded by WP_012969182.1.
- L-amino acid tripeptide zwitterion + H2O → Amino-Acids-20 + DIPEPTIDES in the system. tripeptide aminopeptidase (EC 3.4.11.4), encoded by WP_012542216.1.
- Peptide-with-N-terminal-Alanine + H2O → L-alanine + N-Terminal amino acid in the system. alanyl aminopeptidase (EC 3.4.11.14, 3.4.11.2), encoded by WP_008805875.1.
- fumonisin B1 + 2 H2O → aminopentol + 2 propane-1,2,3-tricarboxylate + 2 H+ in the system. fumonisin B1 esterase (EC 3.1.1.87), encoded by WP_032730519.1. PMID 19922747.
- ATP + N(6)-(D-psicosyl)-L-lysine residue ⇌ ADP + H+ + N(6)-(3-O-phospho-D-psicosyl)-L-lysine residue in the system. protein-psicosamine 3-kinase, encoded by WP_012541366.1. PMID 18637789.
- DNA-containing-diamino-hydro-formamidops + H2O → 2,6-diamino-4-hydroxy-5-(N-methyl)formamidopyrimidine + DNA with removed adenine mismatch leaving an AP site in the system. DNA-formamidopyrimidine glycosylase (EC 3.2.2.23), encoded by WP_039102646.1.
- ATP + Gcv-H + (R)-lipoate → AMP + diphosphate + PROTEIN-LIPOYLLYSINE + H+ in the system. lipoate-apo-GcvH protein ligase;lipoate:protein ligase (EC 6.3.1.20), encoded by WP_040972809.1.
- N-Acetyl-beta-D-Hexosaminides + H2O → Alcohols + N-acetyl-beta-D-hexosamines in the system. beta-N-acetylhexosaminidase;beta-N-acetylglucosaminidase;N-acetyl-beta-D-galactosaminidase (EC 3.2.1.52), encoded by WP_012542235.1.
- Beta-D-glucosides + H2O → D-Glucose + Non-Glucosylated-Glucose-Acceptors in the system. beta-glucosidase;beta-D-glucoside glucohydrolase (EC 3.2.1.21), encoded by WP_071891534.1.
- Arachidoyl-ACPs + 2 (S)-methylmalonyl-CoA + 3 malonyl-CoA + 5 NADPH + 10 H+ → C32-carboxyphthiodiolenone-PpsAE + 5 CO2 + 5 CoA + 5 NADP+ + 2 H2O in the system. C31-phthiodiolenone synthase, encoded by WP_040968534.1.
- N-Acylphosphatidylethanolamines + H2O → 1-acyl-2-hexadecenoyl-sn-glycero-3-phosphate + N-Acylethanolamines + H+ in the system. N-acetylphosphatidylethanolamine-hydrolysing phospholipase (EC 3.1.4.54), encoded by WP_012542522.1.
- Alpha-D-Galactosides + H2O → alpha-D-galactopyranose + Non-Galactosylated-Galactose-Acceptors in the system. alpha-galactosidase (EC 3.2.1.22), encoded by WP_022064609.1.
- 3-oxo-behenoyl-ACPs + NADPH + H+ → NADP+ + R-3-hydroxybehenoyl-ACPs in the system. 3-oxo-behenoyl-[acp] reductase;3-oxoacyl-[acyl-carrier-protein] reductase (EC 1.1.1.100), encoded by WP_008805173.1.
- a DNA containing Sp methyl phosphotriester + PROT-CYS → a DNA without Sp methyl phosphotriester + H+ + Protein-S-methyl-L-cysteine in the system. methylphosphotriester-DNA-protein-cysteine S methyltransferase, encoded by WP_008803979.1 or WP_012967052.1.
- Acyl-homoserine-lactones + H2O → Acyl-homoserines + H+ in the system. acyl-L-homoserine-lactone lactonohydrolase (EC 3.1.1.81), encoded by WP_040975921.1.
- 4alpha-carboxy-5alpha-cholesta-7,24-dien-3beta-ol + NAD+ → CO2 + 5alpha-cholesta-7,24-dien-3-one + NADH in the system. 4alpha-carboxy-5alpha-cholesta-7,24-dien-3beta-ol dehydrogenase/C4-decarboxylase, encoded by WP_008805828.1.
- 4alpha-carboxy,4beta,14alpha-dimethyl-9beta,19-cyclo-5alpha-cholest-24-en-3beta-ol + NAD+ ⇌ CO2 + 4alpha,14alpha-dimethyl-9beta,19-cyclo-5alpha-cholest-24-en-3-one + NADH in the system. 4alpha-carboxy,4beta,14alpha-dimethyl-9beta,19-cyclo-5alpha-cholest-24-en-3beta-ol dehydrogenase/C4-decarboxylase, encoded by WP_008805828.1.
- hydrogen peroxide + Heme-b → Heme D in the system. heme d synthase, encoded by WP_022065121.1.
- 23S-rRNA-uridine746 → 23S-rRNA-pseudouridine746 in the system. 23S rRNA pseudouridine746 synthase (EC 5.4.99.29), encoded by WP_008807465.1 or WP_040968649.1.
- Uridine32-in-tRNA → a pseudouridine32 in tRNA in the system. tRNA pseudouridine32 synthase (EC 5.4.99.28), encoded by WP_008807465.1 or WP_040968649.1.
- a tRNA uridine13 → a pseudouridine13 in tRNA in the system. tRNA pseudouridine13 synthase (EC 5.4.99.27), encoded by WP_012540736.1.
- a tRNA uridine65 → a pseudouridine65 in tRNA in the system. tRNA pseudouridine65 synthase (EC 5.4.99.26), encoded by WP_008806254.1.
- O-phosphoethanolamine + H2O → ethanolamine + phosphate in the system. ethanolamine phosphate phosphatase;phosphoryl-ethanolamine phosphatase (EC 3.1.3.75), encoded by WP_016160365.1.
- a tRNA uridine55 → a pseudouridine55 in tRNA in the system. tRNA pseudouridine55 synthase (EC 5.4.99.25), encoded by WP_008806628.1.
- 23S-rRNA-uridine955-2504-2580 → 23S-rRNA-pseudouridine955-2504-2580 in the system. 23S rRNA pseudouridine955/2504/2580 synthase (EC 5.4.99.24), encoded by WP_012542245.1.
- 23S-rRNA-uridine1911-1915-1917 → 23S-rRNA-pseudouridine1911-1915-1917 in the system. 23S rRNA pseudouridine1911/1915/1917 synthase (EC 5.4.99.23), encoded by WP_012967426.1.